SRR9274730.asm1 (Gibbons-Lab/2021_microbiome_course_data): Galactose metabolism
Organism: an organism or community that the file does not name
6 reactions and 5 genes.
The model file names no subsystems; reactions are grouped by the subsystem or pathway that their identifiers have in BiGG, VMH, KEGG or MetaCyc, so a group may be only a fragment of its pathway.

1. Galactose-6-phosphate isomerase (GAL6PI)
   D-Galactose 6-phosphate <=> D-Tagatose 6-phosphate  (cytosol)
   Genes: k141_105_124

2. CT6PT
   CTP + D-Tagatose 6-phosphate => CDP + H+ + D-Tagatose 1,6-biphosphate  (cytosol)
   Genes: k141_84_71

3. UT6PT
   D-Tagatose 6-phosphate + UTP => H+ + D-Tagatose 1,6-biphosphate + UDP  (cytosol)
   Genes: k141_84_71

4. Aldose 1-epimerase (galactose) (GALM2), EC 5.1.3.3
   Beta D-Galactose => D-Galactose  (cytosol)
   Genes: k141_105_134 or k141_142_26

5. Galactose 1 phosphate uridylyltransferase (GALT), EC 2.7.7.10, 2.7.7.64
   Alpha-D-Galactose 1-phosphate + H+ + UTP <=> Diphosphate + UDPgalactose  (cytosol)

6. Raffinose galactohydrolase (RAFGH), EC 3.2.1.22
   H2O + Raffinose => D-Galactose + Sucrose  (cytosol)
   Genes: k141_87_20

Genes: k141_84_71, k141_105_124, k141_105_134, k141_142_26, k141_87_20